One subsystem of Path2Models BMID000000140976, a genome-scale metabolic model of Mesorhizobium ciceri bv. biserrulae (strain HAMBI 2942 / LMG 23838 / WSM1271): 1 reaction and 7 genes.
The model assigns no subsystems; reactions are grouped by the KEGG pathway of their KEGG reaction, so a group may be only a fragment of its pathway. Arrows are two-way because the pipeline did not curate directions.

1. Acetyl-CoA:carbon-dioxide ligase (ADP-forming), EC 6.4.1.2
   H(+) + malonyl-CoA(5-) + ADP + phosphate ⇌ acetyl-CoA(4-) + ATP + bicarbonate  (intracellular)
   Genes: Mesci_0452 or Mesci_1504 or Mesci_3557 or Mesci_3558 or Mesci_5404 or Mesci_6224 or Mesci_6225

Genes: Mesci_0452, Mesci_1504, Mesci_3557, Mesci_3558, Mesci_5404, Mesci_6224, Mesci_6225

Subsystem: Aflatoxin biosynthesis